Pathway: Biosynthesis of secondary metabolites - Alternaria dauci (part 3 of 3)
KEGG pathway adac01110
Organism: Alternaria dauci (Eukaryotes > Fungi > Ascomycetes > Dothideomycetes)
The steps and any description are KEGG's general ones. This genome's genes are matched to them by orthology.

Further reactions
  Phosphatidylethanolamine <=> 1,2-Diacyl-sn-glycerol. CDP-ethanolamine + 1,2-Diacyl-sn-glycerol <=> CMP + Phosphatidylethanolamine (R02057, EC 2.7.8.1). Catalysed by ethanolaminephosphotransferase: ACET3X_005500 (96085822), ACET3X_006410 (96086732).
  ADP <=> ATP. ATP + NDP <=> ADP + Nucleoside triphosphate (R00331, EC 2.7.4.6). Catalysed by nucleoside-diphosphate kinase: ACET3X_003164 (96083486).
  L-Ornithine <=> L-Glutamate 5-semialdehyde. L-Ornithine + 2-Oxoglutarate <=> L-Glutamate 5-semialdehyde + L-Glutamate (R00667, EC 2.6.1.13). Catalysed by ornithine--oxo-acid transaminase: ACET3X_008217 (96088539).
  L-Glutamate 5-semialdehyde <=> L-Glutamyl 5-phosphate. L-Glutamate 5-semialdehyde + Orthophosphate + NADP+ <=> L-Glutamyl 5-phosphate + NADPH + H+ (R03313, EC 1.2.1.41). Catalysed by glutamate-5-semialdehyde dehydrogenase: ACET3X_003208 (96083530).
  N-Acetyl-L-glutamate 5-semialdehyde <=> N-Acetyl-L-glutamate 5-phosphate. N-Acetyl-L-glutamate 5-semialdehyde + Orthophosphate + NADP+ <=> N-Acetyl-L-glutamate 5-phosphate + NADPH + H+ (R03443, EC 1.2.1.38). Catalysed by N-acetyl-gamma-glutamyl-phosphate reductase / acetylglutamate kinase: ACET3X_008858.
  L-Ornithine <=> Putrescine. L-Ornithine <=> Putrescine + CO2 (R00670, EC 4.1.1.17). Catalysed by ornithine decarboxylase: ACET3X_008357 (96088679).
  N-Methylputrescine <=> 1-Methylpyrrolinium. N-Methylputrescine + Oxygen + H+ <=> 1-Methylpyrrolinium + Hydrogen peroxide + Ammonia (R04027, EC 1.4.3.21). Catalysed by primary-amine oxidase: ACET3X_006214, ACET3X_007533, ACET3X_007853, ACET3X_008022, ACET3X_008414, ACET3X_008441.
  S-Adenosylmethioninamine + Putrescine <=> Spermidine. S-Adenosylmethioninamine + Putrescine <=> 5'-Methylthioadenosine + Spermidine (R01920, EC 2.5.1.16). Catalysed by spermidine synthase: ACET3X_002370 (96082692).
  sn-Glycerol 3-phosphate <=> Glycerone phosphate. sn-Glycerol 3-phosphate + NAD+ <=> Glycerone phosphate + NADH + H+ (R00842, EC 1.1.1.8). Catalysed by glycerol-3-phosphate dehydrogenase (NAD+): ACET3X_008075 (96088397).
  sn-Glycerol 3-phosphate <=> Glycerone phosphate. sn-Glycerol 3-phosphate + FAD <=> Glycerone phosphate + FADH2 (R00848, EC 1.1.5.3). Catalysed by glycerol-3-phosphate dehydrogenase: ACET3X_003983 (96084305).
  sn-Glycerol 3-phosphate <=> 1-Acyl-sn-glycerol 3-phosphate. sn-Glycerol 3-phosphate + Acyl-CoA <=> 1-Acyl-sn-glycerol 3-phosphate + CoA (R00851, EC 2.3.1.15). Catalysed by glycerol-3-phosphate O-acyltransferase / dihydroxyacetone phosphate acyltransferase: ACET3X_001711 (96082033).
  D-Ribulose 5-phosphate <=> D-Xylulose 5-phosphate (R01529, EC 5.1.3.1). Catalysed by ribulose-phosphate 3-epimerase: ACET3X_006757 (96087079).
  4-Hydroxy-3-polyprenylbenzoate <=> 3,4-Dihydroxy-5-polyprenylbenzoate. 4-Hydroxy-3-polyprenylbenzoate + 2 Reduced [2Fe-2S] ferredoxin + Oxygen + 2 H+ <=> 3,4-Dihydroxy-5-polyprenylbenzoate + 2 Oxidized [2Fe-2S] ferredoxin + H2O (R08770, EC 1.14.15.45). Catalysed by 4-hydroxy-3-polyprenylbenzoate 5-hydroxylase / 2-methoxy-6-polyprenylphenol 4-hydroxylase: ACET3X_006526 (96086848).
  3-Methoxy-4-hydroxy-5-polyprenylbenzoate <=> 2-Polyprenyl-6-methoxyphenol. 3-Methoxy-4-hydroxy-5-polyprenylbenzoate <=> 2-Polyprenyl-6-methoxyphenol + CO2 (R08772, EC 4.1.1.130). Catalysed by 4-hydroxy-3-methoxy-5-polyprenylbenzoate decarboxylase: ACET3X_005526 (96085848).
  2-Polyprenyl-6-methoxyphenol <=> 2-Polyprenyl-6-methoxy-1,4-benzoquinone. 2-Polyprenyl-6-methoxyphenol + Oxygen <=> 2-Polyprenyl-6-methoxy-1,4-benzoquinone + H2O (R08773, EC 1.14.13.-). Catalysed by 4-hydroxy-3-polyprenylbenzoate 5-hydroxylase / 2-methoxy-6-polyprenylphenol 4-hydroxylase: ACET3X_006526.
  2-Polyprenyl-6-methoxy-1,4-benzoquinone <=> 2-Polyprenyl-3-methyl-6-methoxy-1,4-benzoquinone. 2-Polyprenyl-6-methoxy-1,4-benzoquinone + S-Adenosyl-L-methionine <=> 2-Polyprenyl-3-methyl-6-methoxy-1,4-benzoquinone + S-Adenosyl-L-homocysteine (R08774). Catalysed by 2-methoxy-6-polyprenyl-1,4-benzoquinol methylase: ACET3X_001838.
  2-Polyprenyl-3-methyl-6-methoxy-1,4-benzoquinone <=> 2-Polyprenyl-3-methyl-5-hydroxy-6-methoxy-1,4-benzoquinone. 2-Polyprenyl-3-methyl-6-methoxy-1,4-benzoquinone + NADH + Oxygen <=> 2-Polyprenyl-3-methyl-5-hydroxy-6-methoxy-1,4-benzoquinone + NAD+ + H2O (R13408, EC 1.14.13.253). Catalysed by 3-demethoxyubiquinone 3-hydroxylase (NADH): ACET3X_001747 (96082069).
  D-Fructose 6-phosphate <=> D-Fructose 1,6-bisphosphate. ATP + D-Fructose 6-phosphate <=> ADP + D-Fructose 1,6-bisphosphate (R00756, EC 2.7.1.11). Catalysed by 6-phosphofructokinase 1: ACET3X_001229 (96081551).
  D-Fructose 1,6-bisphosphate <=> Glycerone phosphate + D-Glyceraldehyde 3-phosphate (R01068, EC 4.1.2.13). Catalysed by fructose-bisphosphate aldolase, class II: ACET3X_000247 (96080569), ACET3X_001673 (96081995), ACET3X_004788 (96085110).
  D-Glyceraldehyde 3-phosphate <=> Glycerone phosphate (R01015, EC 5.3.1.1). Catalysed by triosephosphate isomerase (TIM): ACET3X_001196 (96081518), ACET3X_004610 (96084932).
  D-Glyceraldehyde 3-phosphate <=> 3-Phospho-D-glyceroyl phosphate. D-Glyceraldehyde 3-phosphate + Orthophosphate + NAD+ <=> 3-Phospho-D-glyceroyl phosphate + NADH + H+ (R01061, EC 1.2.1.12). Catalysed by glyceraldehyde 3-phosphate dehydrogenase (phosphorylating): ACET3X_006040 (96086362).
  D-Glyceraldehyde 3-phosphate + D-Fructose 6-phosphate <=> D-Erythrose 4-phosphate + D-Xylulose 5-phosphate. D-Fructose 6-phosphate + D-Glyceraldehyde 3-phosphate <=> D-Erythrose 4-phosphate + D-Xylulose 5-phosphate (R01067, EC 2.2.1.1). Catalysed by transketolase: ACET3X_004339 (96084661).
  D-Glyceraldehyde 3-phosphate + Sedoheptulose 7-phosphate <=> D-Xylulose 5-phosphate + D-Ribose 5-phosphate. Sedoheptulose 7-phosphate + D-Glyceraldehyde 3-phosphate <=> D-Ribose 5-phosphate + D-Xylulose 5-phosphate (R01641, EC 2.2.1.1). Catalysed by transketolase: ACET3X_004339.
  D-Ribose 5-phosphate <=> 5-Phospho-alpha-D-ribose 1-diphosphate. ATP + D-Ribose 5-phosphate <=> AMP + 5-Phospho-alpha-D-ribose 1-diphosphate (R01049, EC 2.7.6.1). Catalysed by ribose-phosphate pyrophosphokinase: ACET3X_005769 (96086091), ACET3X_009058 (96089380), ACET3X_009383 (96089705).
  D-Ribose 5-phosphate <=> D-Ribulose 5-phosphate (R01056, EC 5.3.1.6). Catalysed by ribose 5-phosphate isomerase A: ACET3X_002751 (96083073); ribose 5-phosphate isomerase B: ACET3X_000390 (96080712).
  D-Glyceraldehyde 3-phosphate + Sedoheptulose 7-phosphate <=> D-Erythrose 4-phosphate + D-Fructose 6-phosphate. Sedoheptulose 7-phosphate + D-Glyceraldehyde 3-phosphate <=> D-Erythrose 4-phosphate + D-Fructose 6-phosphate (R08575, EC 2.2.1.2). Catalysed by transaldolase: ACET3X_003600 (96083922).
  D-Fructose 6-phosphate <=> D-Fructose 1,6-bisphosphate. D-Fructose 1,6-bisphosphate + H2O <=> D-Fructose 6-phosphate + Orthophosphate (R00762, EC 3.1.3.11). Catalysed by fructose-1,6-bisphosphatase I: ACET3X_001776 (96082098).
  L-2-Aminoadipate <=> 2-Oxoadipate. L-2-Aminoadipate + 2-Oxoglutarate <=> 2-Oxoadipate + L-Glutamate (R01939, EC 2.6.1.39). Catalysed by aromatic amino acid aminotransferase I / 2-aminoadipate transaminase: ACET3X_006512.
  2-Oxoadipate <=> Glutaryl-CoA. 2-Oxoadipate + CoA + NAD+ <=> Glutaryl-CoA + CO2 + NADH + H+ (R01933, EC 1.2.1.-). Catalysed by 2-oxoglutarate dehydrogenase E2 component (dihydrolipoamide succinyltransferase): ACET3X_000516.
  Glutaryl-CoA <=> Crotonoyl-CoA. Glutaryl-CoA + Electron-transferring flavoprotein <=> Crotonoyl-CoA + Reduced electron-transferring flavoprotein + CO2 (R02488, EC 1.3.8.6). Catalysed by glutaryl-CoA dehydrogenase: ACET3X_007579 (96087901).
  L-2-Aminoadipate <=> L-2-Aminoadipate adenylate. L-2-Aminoadipate + ATP <=> L-2-Aminoadipate adenylate + Diphosphate (R03098, EC 1.2.1.95). Catalysed by L-2-aminoadipate reductase: ACET3X_009268 (96089590).
  L-2-Aminoadipate adenylate <=> alpha-Aminoadipoyl-S-acyl enzyme. L-2-Aminoadipate adenylate + Holo-Lys2 <=> alpha-Aminoadipoyl-S-acyl enzyme + AMP (R04863, EC 1.2.1.95). Catalysed by L-2-aminoadipate reductase: ACET3X_009268.
  alpha-Aminoadipoyl-S-acyl enzyme <=> L-2-Aminoadipate 6-semialdehyde. alpha-Aminoadipoyl-S-acyl enzyme + NADPH + H+ <=> L-2-Aminoadipate 6-semialdehyde + Holo-Lys2 + NADP+ (R04390, EC 1.2.1.95). Catalysed by L-2-aminoadipate reductase: ACET3X_009268.
  N6-(L-1,3-Dicarboxypropyl)-L-lysine <=> L-Lysine. N6-(L-1,3-Dicarboxypropyl)-L-lysine + NAD+ + H2O <=> L-Lysine + 2-Oxoglutarate + NADH + H+ (R00715, EC 1.5.1.7). Catalysed by saccharopine dehydrogenase (NAD+, L-lysine forming): ACET3X_006247 (96086569).
  L-2-Aminoadipate 6-semialdehyde <=> N6-(L-1,3-Dicarboxypropyl)-L-lysine. N6-(L-1,3-Dicarboxypropyl)-L-lysine + NADP+ + H2O <=> L-Glutamate + L-2-Aminoadipate 6-semialdehyde + NADPH + H+ (R02315, EC 1.5.1.10). Catalysed by saccharopine dehydrogenase (NADP+, L-glutamate forming): ACET3X_008678 (96089000).
  Cephalosporin C <=> (7R)-7-(5-Carboxy-5-oxopentanoyl)aminocephalosporinate. Cephalosporin C + H2O + Oxygen <=> (7R)-7-(5-Carboxy-5-oxopentanoyl)aminocephalosporinate + Ammonia + Hydrogen peroxide (R07400, EC 1.4.3.3). Catalysed by D-amino-acid oxidase: ACET3X_003063 (96083385), ACET3X_004429 (96084751), ACET3X_007088 (96087410).
  S-Adenosyl-L-methionine <=> S-Adenosylmethioninamine. S-Adenosyl-L-methionine + H+ <=> S-Adenosylmethioninamine + CO2 (R00178, EC 4.1.1.50). Catalysed by S-adenosylmethionine decarboxylase: ACET3X_003049 (96083371).
  L-Arginine <=> Urea + L-Ornithine. L-Arginine + H2O <=> L-Ornithine + Urea (R00551, EC 3.5.3.1). Catalysed by arginase: ACET3X_003679 (96084001), ACET3X_007261 (96087583).
  Prephenate <=> 3-(4-Hydroxyphenyl)pyruvate. Prephenate + NADP+ <=> 3-(4-Hydroxyphenyl)pyruvate + CO2 + NADPH + H+ (R01730, EC 1.3.1.13). Catalysed by prephenate dehydrogenase (NADP+): ACET3X_000920 (96081242).
  Isocitrate <=> 2-Oxoglutarate. Isocitrate + NAD+ <=> 2-Oxoglutarate + CO2 + NADH + H+ (R00709, EC 1.1.1.41). Catalysed by isocitrate dehydrogenase (NAD+): ACET3X_005797 (96086119), ACET3X_008351 (96088673).
  Isocitrate <=> Oxalosuccinate. Isocitrate + NADP+ <=> Oxalosuccinate + NADPH + H+ (R01899, EC 1.1.1.42). Catalysed by isocitrate dehydrogenase: ACET3X_009401 (96089723).
  Oxalosuccinate <=> 2-Oxoglutarate. Oxalosuccinate <=> 2-Oxoglutarate + CO2 (R00268, EC 1.1.1.42). Catalysed by isocitrate dehydrogenase: ACET3X_009401.
  (S)-Malate <=> Fumarate. (S)-Malate <=> Fumarate + H2O (R01082, EC 4.2.1.2). Catalysed by fumarate hydratase, class II: ACET3X_008933 (96089255).
  D-Glucose 1-phosphate <=> ADP-glucose. ADP-glucose + H2O <=> AMP + D-Glucose 1-phosphate (R00951, EC 3.6.1.21). Catalysed by ADP-sugar diphosphatase: ACET3X_003877 (96084199), ACET3X_005175 (96085497).
  D-Glucose 1-phosphate <=> alpha-D-Glucose 6-phosphate (R00959, EC 5.4.2.2). Catalysed by phosphoglucomutase: ACET3X_000021 (96080343), ACET3X_007386 (96087708).
  alpha-D-Glucose 6-phosphate <=> beta-D-Glucose 6-phosphate (R02739, EC 5.1.3.15, 5.3.1.9). Catalysed by glucose-6-phosphate 1-epimerase: ACET3X_007870 (96088192); glucose-6-phosphate isomerase: ACET3X_001046 (96081368).
  beta-D-Glucose 6-phosphate <=> D-Glucono-1,5-lactone 6-phosphate. beta-D-Glucose 6-phosphate + NADP+ <=> D-Glucono-1,5-lactone 6-phosphate + NADPH + H+ (R02736, EC 1.1.1.363, 1.1.1.49). Catalysed by glucose-6-phosphate 1-dehydrogenase: ACET3X_008621 (96088943).
  D-Glucono-1,5-lactone 6-phosphate <=> 6-Phospho-D-gluconate. D-Glucono-1,5-lactone 6-phosphate + H2O <=> 6-Phospho-D-gluconate (R02035, EC 3.1.1.31). Catalysed by 6-phosphogluconolactonase: ACET3X_005119 (96085441).
  6-Phospho-D-gluconate <=> D-Ribulose 5-phosphate. 6-Phospho-D-gluconate + NADP+ <=> D-Ribulose 5-phosphate + CO2 + NADPH + H+ (R01528, EC 1.1.1.44). Catalysed by 6-phosphogluconate dehydrogenase: ACET3X_002958 (96083280), ACET3X_007496 (96087818).
  6-Phospho-D-gluconate <=> D-Ribulose 5-phosphate. 6-Phospho-D-gluconate + NAD+ <=> D-Ribulose 5-phosphate + CO2 + NADH + H+ (R10221, EC 1.1.1.343). Catalysed by 6-phosphogluconate dehydrogenase: ACET3X_002958, ACET3X_007496.
  beta-D-Glucose 6-phosphate <=> D-Glucono-1,5-lactone 6-phosphate. beta-D-Glucose 6-phosphate + NAD+ <=> D-Glucono-1,5-lactone 6-phosphate + NADH + H+ (R10907, EC 1.1.1.363). Catalysed by glucose-6-phosphate 1-dehydrogenase: ACET3X_008621.
  alpha-D-Glucose 6-phosphate <=> beta-D-Fructose 6-phosphate (R02740, EC 5.3.1.9). Catalysed by glucose-6-phosphate isomerase: ACET3X_001046.
  alpha-D-Glucose 6-phosphate <=> D-Fructose 6-phosphate (R13199, EC 5.3.1.9). Catalysed by glucose-6-phosphate isomerase: ACET3X_001046.
  D-Glucose 1-phosphate <=> D-Glucose 6-phosphate (R08639, EC 5.4.2.2). Catalysed by phosphoglucomutase: ACET3X_000021, ACET3X_007386.
  D-Glucose 6-phosphate <=> D-Glucose. ATP + D-Glucose <=> ADP + D-Glucose 6-phosphate (R00299, EC 2.7.1.1). Catalysed by hexokinase: ACET3X_000498 (96080820), ACET3X_001218 (96081540), ACET3X_003196 (96083518), ACET3X_009337 (96089659).
  D-Glucono-1,5-lactone <=> D-Gluconic acid. D-Glucono-1,5-lactone + H2O <=> D-Gluconic acid (R01519, EC 3.1.1.17). Catalysed by gluconolactonase: ACET3X_003001 (96083323), ACET3X_003630 (96083952).
  D-Gluconic acid <=> 6-Phospho-D-gluconate. ATP + D-Gluconic acid <=> ADP + 6-Phospho-D-gluconate (R01737, EC 2.7.1.12). Catalysed by gluconokinase: ACET3X_009547 (96089869).
  D-Glucose 6-phosphate <=> D-Fructose 6-phosphate (R00771, EC 5.3.1.9). Catalysed by glucose-6-phosphate isomerase: ACET3X_001046.
  D-Glucose 6-phosphate <=> 1D-myo-Inositol 3-phosphate (R07324, EC 5.5.1.4). Catalysed by myo-inositol-1-phosphate synthase: ACET3X_004333 (96084655).
  1D-myo-Inositol 3-phosphate <=> myo-Inositol. 1D-myo-Inositol 3-phosphate + H2O <=> myo-Inositol + Orthophosphate (R01187, EC 3.1.3.25). Catalysed by myo-inositol-1(or 4)-monophosphatase: ACET3X_001151 (96081473), ACET3X_002569 (96082891), ACET3X_007494 (96087816).
  myo-Inositol <=> 2,4,6/3,5-Pentahydroxycyclohexanone. myo-Inositol + NAD+ <=> 2,4,6/3,5-Pentahydroxycyclohexanone + NADH + H+ (R01183, EC 1.1.1.18). Catalysed by myo-inositol 2-dehydrogenase / D-chiro-inositol 1-dehydrogenase: ACET3X_008904 (96089226), ACET3X_009422 (96089744).
  Starch <=> D-Glucose 1-phosphate. Starch + Orthophosphate <=> Amylose + D-Glucose 1-phosphate (R02111, EC 2.4.1.1). Catalysed by glycogen phosphorylase: ACET3X_006174 (96086496); glycogen debranching enzyme: ACET3X_008379 (96088701).
  Starch <=> Maltose + Dextrin. Starch <=> Dextrin + Maltose (R02112, EC 3.2.1.1). Catalysed by alpha-amylase: ACET3X_001387 (96081709), ACET3X_006119 (96086441).
  Maltodextrin <=> Maltose. Maltodextrin + H2O <=> Maltose (R11262, EC 3.2.1.1). Catalysed by alpha-amylase: ACET3X_001387, ACET3X_006119.
  alpha,alpha-Trehalose <=> D-Glucose. alpha,alpha-Trehalose + H2O <=> 2 D-Glucose (R00010, EC 3.2.1.28). Catalysed by alpha,alpha-trehalase: ACET3X_001041 (96081363), ACET3X_009219 (96089541); alpha,alpha-trehalase: ACET3X_000254 (96080576).
  L-Homoserine <=> O-Succinyl-L-homoserine. Succinyl-CoA + L-Homoserine <=> CoA + O-Succinyl-L-homoserine (R01777, EC 2.3.1.46). Catalysed by homoserine O-acetyltransferase/O-succinyltransferase: ACET3X_005248 (96085570).
  O-Succinyl-L-homoserine <=> Succinate + L-Cystathionine. O-Succinyl-L-homoserine + L-Cysteine <=> L-Cystathionine + Succinate (R03260, EC 2.5.1.48). Catalysed by cystathionine gamma-synthase: ACET3X_000660 (96080982).
  Succinate <=> Succinyl-CoA. GTP + Succinate + CoA <=> GDP + Orthophosphate + Succinyl-CoA (R00432, EC 6.2.1.4). Catalysed by succinyl-CoA synthetase alpha subunit: ACET3X_002769 (96083091), ACET3X_008242 (96088564); succinyl-CoA synthetase beta subunit: ACET3X_000035 (96080357).
  Succinate <=> Succinyl-CoA. ITP + Succinate + CoA <=> IDP + Orthophosphate + Succinyl-CoA (R00727, EC 6.2.1.4). Catalysed by succinyl-CoA synthetase alpha subunit: ACET3X_002769, ACET3X_008242; succinyl-CoA synthetase beta subunit: ACET3X_000035.
  Succinate <=> Fumarate. Quinone + Succinate <=> Hydroquinone + Fumarate (R02164, EC 1.3.5.1). Catalysed by succinate dehydrogenase (ubiquinone) flavoprotein subunit: ACET3X_006740 (96087062), ACET3X_009428 (96089750); succinate dehydrogenase (ubiquinone) iron-sulfur subunit: ACET3X_008373 (96088695); succinate dehydrogenase (ubiquinone) cytochrome b560 subunit: ACET3X_003155 (96083477); succinate dehydrogenase (ubiquinone) membrane anchor subunit: ACET3X_007130 (96087452).
  L-Threonine <=> Glycine. L-Threonine <=> Glycine + Acetaldehyde (R00751, EC 4.1.2.48). Catalysed by threonine aldolase: ACET3X_006792 (96087114).
  L-Threonine <=> 2-Oxobutanoate. L-Threonine <=> 2-Oxobutanoate + Ammonia (R00996, EC 4.3.1.19). Catalysed by threonine dehydratase: ACET3X_004238, ACET3X_005396; L-serine/L-threonine ammonia-lyase: ACET3X_008090.
  Fe-coproporphyrin III <=> Coproporphyrin III. Fe-coproporphyrin III + 2 H+ <=> Coproporphyrin III + Fe2+ (R11329, EC 4.99.1.9). Catalysed by protoporphyrin/coproporphyrin ferrochelatase: ACET3X_005261.
  Aminofructose 6-phosphate <=> Iminoerythrose 4-phosphate. Aminofructose 6-phosphate + D-Ribose 5-phosphate <=> Iminoerythrose 4-phosphate + Sedoheptulose 7-phosphate (R06590, EC 2.2.1.1). Catalysed by transketolase: ACET3X_004339.
  Cadaverine <=> 5-Aminopentanal. Cadaverine + H2O + Oxygen <=> 5-Aminopentanal + Ammonia + Hydrogen peroxide (R06740, EC 1.4.3.21). Catalysed by primary-amine oxidase: ACET3X_006214, ACET3X_007533, ACET3X_007853, ACET3X_008022, ACET3X_008414, ACET3X_008441.
  AMP <=> ADP. ATP + AMP <=> 2 ADP (R00127, EC 2.7.4.3). Catalysed by adenylate kinase: ACET3X_005163 (96085485), ACET3X_006096 (96086418); adenylate kinase: ACET3X_008615 (96088937).
  AMP <=> IMP. AMP + H2O <=> IMP + Ammonia (R00181, EC 3.5.4.6). Catalysed by AMP deaminase: ACET3X_006747 (96087069).
  IMP <=> 1-(5'-Phosphoribosyl)-5-formamido-4-imidazolecarboxamide. IMP + H2O <=> 1-(5'-Phosphoribosyl)-5-formamido-4-imidazolecarboxamide (R01127, EC 3.5.4.10). Catalysed by phosphoribosylaminoimidazolecarboxamide formyltransferase / IMP cyclohydrolase: ACET3X_006092 (96086414).
  IMP <=> Xanthosine 5'-phosphate. IMP + NAD+ + H2O <=> Xanthosine 5'-phosphate + NADH + H+ (R01130, EC 1.1.1.205). Catalysed by IMP dehydrogenase: ACET3X_002210 (96082532).
  Xanthosine 5'-phosphate <=> Xanthosine. Xanthosine 5'-phosphate + H2O <=> Xanthosine + Orthophosphate (R02719, EC 3.1.3.5). Catalysed by 5'/3'-nucleotidase: ACET3X_002593 (96082915).
  Xanthosine <=> Xanthine. Xanthosine + Orthophosphate <=> Xanthine + alpha-D-Ribose 1-phosphate (R02297, EC 2.4.2.1). Catalysed by purine-nucleoside phosphorylase: ACET3X_008469 (96088791).
  AMP <=> ADP. Nucleoside triphosphate + AMP <=> NDP + ADP (R00333, EC 2.7.4.10). Catalysed by nucleoside-triphosphate--adenylate kinase: ACET3X_006408 (96086730).
  L-Asparagine <=> L-Aspartate. L-Asparagine + H2O <=> L-Aspartate + Ammonia (R00485, EC 3.5.1.1). Catalysed by L-asparaginase: ACET3X_001468 (96081790), ACET3X_002805 (96083127), ACET3X_004774 (96085096).
  Sulfate <=> Adenylyl sulfate. ATP + Sulfate <=> Diphosphate + Adenylyl sulfate (R00529, EC 2.7.7.4). Catalysed by sulfate adenylyltransferase: ACET3X_005553 (96085875).
  L-Asparagine <=> L-Aspartate. ATP + L-Aspartate + L-Glutamine + H2O <=> AMP + Diphosphate + L-Asparagine + L-Glutamate (R00578, EC 6.3.5.4). Catalysed by asparagine synthase (glutamine-hydrolysing): ACET3X_003121 (96083443), ACET3X_003973 (96084295).
  N-Acetylornithine <=> L-Ornithine. N-Acetylornithine + H2O <=> Acetate + L-Ornithine (R00669, EC 3.5.1.16). Catalysed by acetylornithine deacetylase: ACET3X_000263 (96080585), ACET3X_008141 (96088463).
  (S)-Lactate <=> Pyruvate. (S)-Lactate + NAD+ <=> Pyruvate + NADH + H+ (R00703, EC 1.1.1.27). Catalysed by L-lactate dehydrogenase: ACET3X_008099 (96088421).
  Ethanol <=> Acetaldehyde. Ethanol + NADP+ <=> Acetaldehyde + NADPH + H+ (R00746, EC 1.1.1.2). Catalysed by alcohol dehydrogenase (NADP+): ACET3X_005207 (96085529), ACET3X_006999 (96087321), ACET3X_007063 (96087385), ACET3X_009120 (96089442), ACET3X_009593 (96089915).
  Ethanol <=> Acetaldehyde. Ethanol + NAD+ <=> Acetaldehyde + NADH + H+ (R00754, EC 1.1.1.1). Catalysed by S-(hydroxymethyl)glutathione dehydrogenase / alcohol dehydrogenase: ACET3X_002151 (96082473); alcohol dehydrogenase, propanol-preferring: ACET3X_002761 (96083083), ACET3X_002898 (96083220), ACET3X_005249 (96085571), ACET3X_006428 (96086750), ACET3X_009293 (96089615).
  5-Phosphoribosylamine <=> 5-Phospho-alpha-D-ribose 1-diphosphate. 5-Phosphoribosylamine + Diphosphate + L-Glutamate <=> L-Glutamine + 5-Phospho-alpha-D-ribose 1-diphosphate + H2O (R01072, EC 2.4.2.14). Catalysed by amidophosphoribosyltransferase: ACET3X_009116 (96089438).
  L-Leucine <=> 4-Methyl-2-oxopentanoate. L-Leucine + 2-Oxoglutarate <=> 4-Methyl-2-oxopentanoate + L-Glutamate (R01090, EC 2.6.1.42). Catalysed by branched-chain amino acid aminotransferase: ACET3X_004015, ACET3X_008344, ACET3X_009836.
  Butanoyl-CoA <=> Crotonoyl-CoA. Butanoyl-CoA + FAD <=> FADH2 + Crotonoyl-CoA (R01175, EC 1.3.3.6, 1.3.8.7). Catalysed by acyl-CoA oxidase: ACET3X_001546, ACET3X_003722, ACET3X_004128; acyl-CoA dehydrogenase: ACET3X_002233 (96082555), ACET3X_008741 (96089063); short-chain 2-methylacyl-CoA dehydrogenase: ACET3X_006994 (96087316).
  alpha-D-Glucose <=> beta-D-Glucose (R01602, EC 5.1.3.3). Catalysed by aldose 1-epimerase: ACET3X_000131 (96080453), ACET3X_000526 (96080848), ACET3X_001798 (96082120).
  beta-D-Glucose <=> beta-D-Glucose 6-phosphate. ATP + beta-D-Glucose <=> ADP + beta-D-Glucose 6-phosphate (R01600, EC 2.7.1.1). Catalysed by hexokinase: ACET3X_000498, ACET3X_001218, ACET3X_003196, ACET3X_009337.
  alpha-D-Glucose <=> alpha-D-Glucose 6-phosphate. ATP + alpha-D-Glucose <=> ADP + alpha-D-Glucose 6-phosphate (R01786, EC 2.7.1.1). Catalysed by hexokinase: ACET3X_000498, ACET3X_001218, ACET3X_003196, ACET3X_009337.
  Homoisocitrate <=> 2-Oxoadipate. Homoisocitrate + NAD+ <=> 2-Oxoadipate + CO2 + NADH + H+ (R01934, EC 1.1.1.87). Catalysed by homoisocitrate dehydrogenase: ACET3X_004702 (96085024).
  N-Acetylornithine <=> N-Acetyl-L-glutamate 5-semialdehyde. N-Acetylornithine + 2-Oxoglutarate <=> N-Acetyl-L-glutamate 5-semialdehyde + L-Glutamate (R02283, EC 2.6.1.11). Catalysed by acetylornithine aminotransferase: ACET3X_009214 (96089536).
  Bilirubin <=> Biliverdin. 2 Bilirubin + Oxygen <=> 2 Biliverdin + 2 H2O (R02394, EC 1.3.3.5). Catalysed by bilirubin oxidase: ACET3X_002376 (96082698), ACET3X_006899 (96087221).
  Prunasin <=> Mandelonitrile. Prunasin + H2O <=> Mandelonitrile + D-Glucose (R02558, EC 3.2.1.21). Catalysed by beta-glucosidase: ACET3X_007119; beta-glucosidase: ACET3X_000330, ACET3X_002194, ACET3X_003416, ACET3X_004559, ACET3X_004568, ACET3X_005183, ACET3X_005361, ACET3X_006581, ACET3X_007244, ACET3X_007540, ACET3X_008385, ACET3X_008698, ACET3X_008889, ACET3X_009104.
  Prunasin <=> Amygdalin. Prunasin + D-Glucose <=> Amygdalin + H2O (R02985, EC 3.2.1.21). Catalysed by beta-glucosidase: ACET3X_007119; beta-glucosidase: ACET3X_000330, ACET3X_002194, ACET3X_003416, ACET3X_004559, ACET3X_004568, ACET3X_005183, ACET3X_005361, ACET3X_006581, ACET3X_007244, ACET3X_007540, ACET3X_008385, ACET3X_008698, ACET3X_008889, ACET3X_009104.
  (S)-3-Hydroxybutanoyl-CoA <=> Crotonoyl-CoA. (S)-3-Hydroxybutanoyl-CoA <=> Crotonoyl-CoA + H2O (R03026, EC 4.2.1.17). Catalysed by enoyl-CoA hydratase: ACET3X_000060 (96080382).
  (S)-2-Methylbutanoyl-CoA <=> 2-Methylbut-2-enoyl-CoA. (S)-2-Methylbutanoyl-CoA + Acceptor <=> 2-Methylbut-2-enoyl-CoA + Reduced acceptor (R03172, EC 1.3.8.5, 1.3.8.7). Catalysed by acyl-CoA dehydrogenase: ACET3X_002233, ACET3X_008741; short-chain 2-methylacyl-CoA dehydrogenase: ACET3X_006994.
  Links (S)-2-Methylbutanoyl-CoA and CoA. (S)-2-Methylbutanoyl-CoA + Enzyme N6-(dihydrolipoyl)lysine <=> CoA + [Dihydrolipoyllysine-residue (2-methylpropanoyl)transferase] S-(2-methylbutanoyl)dihydrolipoyllysine (R03174, EC 2.3.1.168). Catalysed by 2-oxoisovalerate dehydrogenase E2 component (dihydrolipoyl transacylase): ACET3X_009842 (96090164).
  Lathosterol <=> 5alpha-Cholest-8-en-3beta-ol (R03353, EC 5.3.3.5). Catalysed by cholestenol Delta-isomerase: ACET3X_000446, ACET3X_009483.
  5-Phosphoribosylamine <=> 5'-Phosphoribosylglycinamide. ATP + 5-Phosphoribosylamine + Glycine <=> ADP + Orthophosphate + 5'-Phosphoribosylglycinamide (R04144, EC 6.3.4.13). Catalysed by phosphoribosylamine--glycine ligase / phosphoribosylformylglycinamidine cyclo-ligase: ACET3X_008484 (96088806).
  5'-Phosphoribosyl-N-formylglycinamide <=> 2-(Formamido)-N1-(5'-phosphoribosyl)acetamidine. ATP + 5'-Phosphoribosyl-N-formylglycinamide + L-Glutamine + H2O <=> ADP + Orthophosphate + 2-(Formamido)-N1-(5'-phosphoribosyl)acetamidine + L-Glutamate (R04463, EC 6.3.5.3). Catalysed by phosphoribosylformylglycinamidine synthase: ACET3X_003062 (96083384).
  2-(Formamido)-N1-(5'-phosphoribosyl)acetamidine <=> Aminoimidazole ribotide. ATP + 2-(Formamido)-N1-(5'-phosphoribosyl)acetamidine <=> ADP + Orthophosphate + Aminoimidazole ribotide (R04208, EC 6.3.3.1). Catalysed by phosphoribosylamine--glycine ligase / phosphoribosylformylglycinamidine cyclo-ligase: ACET3X_008484.
  1-(5-Phospho-D-ribosyl)-5-amino-4-imidazolecarboxylate <=> Aminoimidazole ribotide. 1-(5-Phospho-D-ribosyl)-5-amino-4-imidazolecarboxylate <=> Aminoimidazole ribotide + CO2 (R04209, EC 4.1.1.21). Catalysed by phosphoribosylaminoimidazole carboxylase: ACET3X_003212 (96083534).
  1-(5-Phospho-D-ribosyl)-5-amino-4-imidazolecarboxylate <=> 1-(5'-Phosphoribosyl)-5-amino-4-(N-succinocarboxamide)-imidazole. ATP + 1-(5-Phospho-D-ribosyl)-5-amino-4-imidazolecarboxylate + L-Aspartate <=> ADP + Orthophosphate + 1-(5'-Phosphoribosyl)-5-amino-4-(N-succinocarboxamide)-imidazole (R04591, EC 6.3.2.6). Catalysed by phosphoribosylaminoimidazole-succinocarboxamide synthase: ACET3X_005488 (96085810).
  1-(5'-Phosphoribosyl)-5-amino-4-(N-succinocarboxamide)-imidazole <=> 1-(5'-Phosphoribosyl)-5-amino-4-imidazolecarboxamide. 1-(5'-Phosphoribosyl)-5-amino-4-(N-succinocarboxamide)-imidazole <=> Fumarate + 1-(5'-Phosphoribosyl)-5-amino-4-imidazolecarboxamide (R04559, EC 4.3.2.2). Catalysed by adenylosuccinate lyase: ACET3X_001924 (96082246).
  1-(5'-Phosphoribosyl)-5-amino-4-imidazolecarboxamide <=> 1-(5'-Phosphoribosyl)-5-formamido-4-imidazolecarboxamide. 10-Formyltetrahydrofolate + 1-(5'-Phosphoribosyl)-5-amino-4-imidazolecarboxamide <=> Tetrahydrofolate + 1-(5'-Phosphoribosyl)-5-formamido-4-imidazolecarboxamide (R04560, EC 2.1.2.3). Catalysed by phosphoribosylaminoimidazolecarboxamide formyltransferase / IMP cyclohydrolase: ACET3X_006092.
  (2S,3S)-3-Hydroxy-2-methylbutanoyl-CoA <=> 2-Methylbut-2-enoyl-CoA. (2S,3S)-3-Hydroxy-2-methylbutanoyl-CoA <=> 2-Methylbut-2-enoyl-CoA + H2O (R04204, EC 4.2.1.17). Catalysed by enoyl-CoA hydratase: ACET3X_000060.
  Homoisocitrate <=> (Z)-But-1-ene-1,2,4-tricarboxylate. Homoisocitrate <=> (Z)-But-1-ene-1,2,4-tricarboxylate + H2O (R04371, EC 4.2.1.36). Catalysed by homoaconitate hydratase: ACET3X_006047 (96086369).
  Lathosterol <=> 7-Dehydrocholesterol. Lathosterol + 2 Ferrocytochrome b5 + Oxygen + 2 H+ <=> 7-Dehydrocholesterol + 2 Ferricytochrome b5 + 2 H2O (R07215, EC 1.14.19.20). Catalysed by Delta7-sterol 5-desaturase: ACET3X_008174.
  1,7-Dimethylxanthine <=> 1,7-Dimethyluric acid. 1,7-Dimethylxanthine + Oxygen + H2O <=> 1,7-Dimethyluric acid + Hydrogen peroxide (R07977, EC 1.17.3.2). Catalysed by xanthine dehydrogenase/oxidase: ACET3X_007050 (96087372), ACET3X_008854 (96089176).
  Versicolorone <=> Versiconol acetate. Versicolorone + NADPH + H+ + Oxygen <=> Versiconol acetate + NADP+ + H2O (R10478). Catalysed by hydroxyversicolorone monooxygenase: ACET3X_001469.
  Versiconol acetate <=> Versiconol. Versiconol acetate + H2O <=> Versiconol + Acetate (R10398, EC 3.1.1.94). Catalysed by versiconal hemiacetal acetate esterase: ACET3X_002232.
  Very-long-chain (3R)-3-hydroxyacyl-CoA <=> Very-long-chain 3-oxoacyl-CoA. Very-long-chain (3R)-3-hydroxyacyl-CoA + NADP+ <=> Very-long-chain 3-oxoacyl-CoA + NADPH + H+ (R10826, EC 1.1.1.330). Catalysed by 17beta-estradiol 17-dehydrogenase / very-long-chain 3-oxoacyl-CoA reductase: ACET3X_000849 (96081171).
  UDP-glucose <=> D-Glucose 1-phosphate. UTP + D-Glucose 1-phosphate <=> Diphosphate + UDP-glucose (R00289, EC 2.7.7.9). Catalysed by UTP--glucose-1-phosphate uridylyltransferase: ACET3X_002449 (96082771).
  UDP-glucose <=> Amylose. UDP-glucose + Amylose <=> UDP + Amylose (R00292, EC 2.4.1.11). Catalysed by glycogen synthase: ACET3X_003107 (96083429); glycogenin: ACET3X_004145 (96084467).
  D-Fructose <=> D-Fructose 6-phosphate. ATP + D-Fructose <=> ADP + D-Fructose 6-phosphate (R00760, EC 2.7.1.1). Catalysed by hexokinase: ACET3X_000498, ACET3X_001218, ACET3X_003196, ACET3X_009337.
  Sucrose <=> D-Fructose. Sucrose + H2O <=> D-Fructose + D-Glucose (R00801, EC 3.2.1.20, 3.2.1.26). Catalysed by alpha-glucosidase: ACET3X_002874 (96083196), ACET3X_003575 (96083897), ACET3X_004659 (96084981), ACET3X_006844 (96087166); beta-fructofuranosidase: ACET3X_000711 (96081033), ACET3X_003474 (96083796), ACET3X_006165 (96086487).
  UDP-glucose <=> alpha,alpha'-Trehalose 6-phosphate. UDP-glucose + alpha-D-Glucose 6-phosphate <=> UDP + alpha,alpha'-Trehalose 6-phosphate (R02737, EC 2.4.1.15). Catalysed by trehalose 6-phosphate synthase/phosphatase: ACET3X_007582 (96087904).
  alpha,alpha'-Trehalose 6-phosphate <=> alpha,alpha-Trehalose. alpha,alpha'-Trehalose 6-phosphate + H2O <=> alpha,alpha-Trehalose + Orthophosphate (R02778, EC 3.1.3.12). Catalysed by trehalose 6-phosphate synthase/phosphatase: ACET3X_007582.
  (S)-3-Methyl-2-oxopentanoic acid + Enzyme N6-(lipoyl)lysine <=> [Dihydrolipoyllysine-residue (2-methylpropanoyl)transferase] S-(2-methylbutanoyl)dihydrolipoyllysine + CO2 (R04225, EC 1.2.4.4). Catalysed by 2-oxoisovalerate dehydrogenase E1 component subunit alpha: ACET3X_001837 (96082159); 2-oxoisovalerate dehydrogenase E1 component subunit beta: ACET3X_001679 (96082001).
  Prephytoene diphosphate <=> all-trans-Phytoene + Diphosphate (R07270, EC 2.5.1.32). Catalysed by 15-cis-phytoene synthase / lycopene beta-cyclase: ACET3X_005522.
  Episterol + 2 Ferrocytochrome b5 + Oxygen + 2 H+ <=> 5,7,24(28)-Ergostatrienol + 2 Ferricytochrome b5 + 2 H2O (R07505). Catalysed by Delta7-sterol 5-desaturase: ACET3X_008174.

Other genes on the map
  ACET3X_000690 (96081012): pyruvate decarboxylase [K01568; EC 4.1.1.1]
  ACET3X_004454 (96084776): pyruvate decarboxylase [K01568; EC 4.1.1.1]
  ACET3X_005173 (96085495): isopenicillin-N N-acyltransferase like protein [K19200]
  ACET3X_008370 (96088692): trehalose 6-phosphate synthase complex regulatory subunit [K22337]

Modules complete in this genome
  Valine/isoleucine biosynthesis, pyruvate => valine / 2-oxobutanoate => isoleucine (M00019)
  Shikimate pathway, phosphoenolpyruvate + erythrose-4P => chorismate (M00022)
  Phenylalanine biosynthesis, chorismate => phenylpyruvate => phenylalanine (M00024)
  C10-C20 isoprenoid biosynthesis, non-plant eukaryotes (M00367)
  Histidine biosynthesis, PRPP => histidine (M00026)
  Glyoxylate cycle (M00012)
  Ergocalciferol biosynthesis, FPP => ergosterol/ergocalciferol (M00102)
  Threonine biosynthesis, aspartate => homoserine => threonine (M00018)
  C5 isoprenoid biosynthesis, mevalonate pathway (M00095)
  Lycopene biosynthesis, geranylgeranyl-PP => lycopene (M00097)
  Leucine biosynthesis, 2-oxoisovalerate => 2-oxoisocaproate (M00432)
  Ferricrocin biosynthesis, ornithine => ferricrocin (M01070)
  Neurosporaxanthin biosynthesis, fungi, lycopene => neurosporaxanthin (M01042)
